Lactobacillus reuteri strain UBA625 (Tjmoutinho/Lactobacillus): Fructose and mannose metabolism
Organism: Limosilactobacillus reuteri
6 reactions and 6 genes.
The model file names no subsystems; reactions are grouped by the subsystem or pathway that their identifiers have in BiGG, VMH, KEGG or MetaCyc, so a group may be only a fragment of its pathway.

reaction | equation | compartment | EC | gene rule | PMID
D-Glucitol:NAD+ 2-oxidoreductase | NAD + Sorbitol <-> NADH + H+ + D-Fructose | cytosol | 1.1.1.124, 1.1.1.138, 1.1.1.14 | 1598_._348_._peg_._720 | -
ATP:D-fructose 1-phosphotransferase | ATP + D-Fructose <-> ADP + H+ + D-fructose-1-phosphate | cytosol | 2.7.1.3 | 1598_._348_._peg_._901 | -
D-Fructose 1-phosphate D-glyceraldehyde-3-phosphate-lyase | D-fructose-1-phosphate <-> Glycerone-phosphate + D-Glyceraldehyde | cytosol | 4.1.2.13 | 1598_._348_._peg_._1133 | -
L-Rhamnulose-1-phosphate lactaldehyde-lyase | L-Rhamnulose 1-phosphate <-> Glycerone-phosphate + L-Lactaldehyde | cytosol | 4.1.2.19 | 1598_._348_._peg_._621 | -
ATP:D-glyceraldehyde 3-phosphotransferase | ATP + D-Glyceraldehyde <-> ADP + H+ + Glyceraldehyde3-phosphate | cytosol | 2.7.1.28 | 1598_._348_._peg_._1471 | -
D-Mannose 6-phosphate 1,6-phosphomutase | D-mannose-6-phosphate <-> D-Mannose1-phosphate | cytosol | 5.4.2.8 | 1598_._348_._peg_._385 | -